Cardiolipin Biosynthesis CL(12:0/i-13:0/a-15:0/22:0) (SMP0267696)

Organism: Mus musculus
Category: Metabolite Pathway / Metabolic

Summary:
Cardiolipin (CL) is an important component of the inner mitochondrial membrane where it constitutes about 20% of the total lipid composition. It is essential for the optimal function of numerous enzymes that are involved in mitochondrial energy metabolism (Wikipedia). Cardiolipin biosynthesis occurs mainly in the mitochondria, but there also exists an alternative synthesis route for CDP-diacylglycerol that takes place in the endoplasmic reticulum. This second route may supplement this pathway. All membrane-localized enzymes are coloured dark green in the image. First, dihydroxyacetone phosphate (or glycerone phosphate) from glycolysis is used by the cytosolic enzyme glycerol-3-phosphate dehydrogenase [NAD(+)] to synthesize sn-glycerol 3-phosphate. Second, the mitochondrial outer membrane enzyme glycerol-3-phosphate acyltransferase esterifies an acyl-group to the sn-1 position of sn-glycerol 3-phosphate to form 1-acyl-sn-glycerol 3-phosphate (lysophosphatidic acid or LPA). Third, the enzyme 1-acyl-sn-glycerol-3-phosphate acyltransferase converts LPA into phosphatidic acid (PA or 1,2-diacyl-sn-glycerol 3-phosphate) by esterifying an acyl-group to the sn-2 position of the glycerol backbone. PA is then transferred to the inner mitochondrial membrane to continue cardiolipin synthesis. Fourth, magnesium-dependent phosphatidate cytidylyltransferase catalyzes the conversion of PA into CDP-diacylglycerol. Fifth, CDP-diacylglycerol--glycerol-3-phosphate 3-phosphatidyltransferase synthesizes phosphatidylglycerophosphate (PGP). Sixth, phosphatidylglycerophosphatase and protein-tyrosine phosphatase dephosphorylates PGP to form phosphatidylglycerol (PG). Last, cardiolipin synthase catalyzes the synthesis of cardiolipin by transferring a phosphatidyl group from a second CDP-diacylglycerol to PG. It requires a divalent metal cation cofactor.

References:
PMID 3027100, PMID 3755721, PMID 3015943, PMID 1721057, PMID 16682971, PMID 16141072